Drug metabolism in Staphylococcus aureus subsp aureus IS 55
Subsystem of AGORA2 Staphylococcus aureus subsp aureus IS 55, a genome-scale metabolic model of Staphylococcus aureus subsp aureus IS 55, version 2.01. It holds 7 reactions and 4 genes.

1. 5-aminosalicylic acid acetylation (AC5ASAe)
   5-Aminosalicylic Acid (Mesalamine) [extracellular space] + Acetyl-CoA [cytosol] → N-Acetyl-5-Aminosalicylic Acid [extracellular space] + CoA [cytosol]
   Genes: 904777.3.554_49.peg

2. Glycerone Phosphate Phosphohydrolase (Fostamatinib) (ALKP_R788e)
   O2 [extracellular space] + R788 (Fostamatinib) [extracellular space] → CO2 [extracellular space] + H+ [cytosol] + phosphate [cytosol] + R406 [extracellular space]
   Genes: 904777.3.1161.peg

3. Chloramphenicol Microbiota nitroreduction (CAP_NR)
   Chloramphenicol + H+ + NADPH ⇌ H2O + NADP+ + Nitrosochloramphenicol  (cytosol)
   Genes: 904777.3.1056.peg

4. Clonazepam Microbiota nitroreduction (CZP_NR)
   Clonazepam + 3 H+ + 3 NADPH ⇌ 7-Aminoclonazepam + 2 H2O + 3 NADP+  (cytosol)
   Genes: 904777.3.1056.peg

5. Cytidine Deaminase (Gemcitabine) (DFDCYTDD)
   Gemcitabine + H2O + H+ → 2,2-Difluorodeoxyuridine + Ammonium  (cytosol)
   Genes: 904777.3.1717.peg

6. 5-aminosalicylic acid acetylation (ISNZDAe)
   Acetyl-CoA [cytosol] + Isoniazid [extracellular space] ⇌ N-Acetylisoniazid [extracellular space] + CoA [cytosol]
   Genes: 904777.3.554_49.peg

7. Nitrazepam Microbiota nitroreduction (NZP_NR)
   3 H+ + 3 NADPH + Nitrazepam, Benzalin, Neozepam ⇌ 7-Amino Nitrozepam + 2 H2O + 3 NADP+  (cytosol)
   Genes: 904777.3.1056.peg

Genes: 904777.3.554_49.peg, 904777.3.1161.peg, 904777.3.1056.peg, 904777.3.1717.peg